Reactions with no subsystem in Clostridioides difficile 630 (part 3 of 3)
Subsystem of Clostridium difficile 630 (csbl/Jenior_CdifficileGENRE_2021), a genome-scale metabolic model of Clostridioides difficile 630. It holds 333 reactions and 244 genes.

reaction | equation | compartment | EC | gene rule | PMID
rxn01133_c: Acetyl-CoA:maltose O-acetyltransferase | Acetyl-CoA + Maltose => CoA + Acetyl-maltose | cytosol | 2.3.1.79 | 272563_._8_._peg_._911 | -
rxn10321_c: isotetradecanoyl-lipoteichoic acid synthesis (n=24), unlinked, D-alanine substituted | 24 ATP + 24 D-Alanine + Isotetradecanoyllipoteichoic acid (n=24), linked, unsubstituted => 24 PPi + 24 AMP + 48 H+ + Isotetradecanoyllipoteichoic acid (n=24), linked, D-alanine substituted | cytosol | - | 272563_._8_._peg_._2983 | -
rxn12643_c: aminopeptidase | H2O + Ala-Leu => L-Alanine + L-Leucine | cytosol | 3.4.13.18 | (272563_._8_._peg_._106 or 272563_._8_._peg_._1673) or 272563_._8_._peg_._1365 or (272563_._8_._peg_._2464 or 272563_._8_._peg_._2607 or 272563_._8_._peg_._2736) | -
rxn05872_c: Secondary_alcohol:NAD+ oxidoreductase | NAD + Secondary alcohol <=> NADH + H+ + Ketone | cytosol | 1.1.1.1 | 272563_._8_._peg_._3111 or 272563_._8_._peg_._3150 or 272563_._8_._peg_._3249 or 272563_._8_._peg_._354 | -
rxn05251_c: FACOAL170(anteiso) | ATP + CoA + fa12 => PPi + AMP + fa12coa | cytosol | 6.2.1.3 | 272563_._8_._peg_._3114 | -
rxn13782_c: Protein biosynthesis | => Protein biosynthesis | cytosol | - | (272563_._8_._peg_._22 or 272563_._8_._peg_._2968) and 272563_._8_._peg_._100 and 272563_._8_._peg_._101 and 272563_._8_._peg_._102 and 272563_._8_._peg_._103 and 272563_._8_._peg_._109 and 272563_._8_._peg_._110 and 272563_._8_._peg_._111 and 272563_._8_._peg_._112 and 272563_._8_._peg_._114 and 272563_._8_._peg_._119 and 272563_._8_._peg_._120 and 272563_._8_._peg_._1219 and 272563_._8_._peg_._1221 and 272563_._8_._peg_._1235 and 272563_._8_._peg_._1318 and 272563_._8_._peg_._1322 and 272563_._8_._peg_._1347 and 272563_._8_._peg_._1383 and 272563_._8_._peg_._1597 and 272563_._8_._peg_._2253 and 272563_._8_._peg_._2360 and 272563_._8_._peg_._2551 and 272563_._8_._peg_._2552 and 272563_._8_._peg_._2567 and 272563_._8_._peg_._2595 and 272563_._8_._peg_._2644 and 272563_._8_._peg_._2685 and 272563_._8_._peg_._2708 and 272563_._8_._peg_._2733 and 272563_._8_._peg_._2741 and 272563_._8_._peg_._2866 and 272563_._8_._peg_._2867 and 272563_._8_._peg_._3409 and 272563_._8_._peg_._3653 and 272563_._8_._peg_._3708 and 272563_._8_._peg_._3722 and 272563_._8_._peg_._3730 and 272563_._8_._peg_._3833 and 272563_._8_._peg_._3837 and 272563_._8_._peg_._3839 and 272563_._8_._peg_._3858 and 272563_._8_._peg_._60 and 272563_._8_._peg_._601 and 272563_._8_._peg_._62 and 272563_._8_._peg_._69 and 272563_._8_._peg_._721 and 272563_._8_._peg_._722 and 272563_._8_._peg_._73 and 272563_._8_._peg_._734 and 272563_._8_._peg_._735 and 272563_._8_._peg_._74 and 272563_._8_._peg_._746 and 272563_._8_._peg_._79 and 272563_._8_._peg_._80 and 272563_._8_._peg_._83 and 272563_._8_._peg_._84 and 272563_._8_._peg_._85 and 272563_._8_._peg_._86 and 272563_._8_._peg_._87 and 272563_._8_._peg_._88 and 272563_._8_._peg_._89 and 272563_._8_._peg_._90 and 272563_._8_._peg_._91 and 272563_._8_._peg_._92 and 272563_._8_._peg_._93 and 272563_._8_._peg_._94 and 272563_._8_._peg_._95 and 272563_._8_._peg_._96 and 272563_._8_._peg_._97 and 272563_._8_._peg_._98 and 272563_._8_._peg_._99 | -
rxn10282_c: stearoyl-UDP-glucosyltransferase (monoglucosyl) | UDP-glucose + 1,2-Diacyl-sn-glycerol dioctadecanoyl <=> UDP + Monoglucosyl-1,2 distearoylglycerol | cytosol | - | 272563_._8_._peg_._2852 | -
rxn10273_c: stearoyl-UDP-glucosyltransferase (diglucosyl) | UDP-glucose + Monoglucosyl-1,2 distearoylglycerol <=> UDP + Diglucosyl-1,2 distearoylglycerol | cytosol | - | 272563_._8_._peg_._2852 | -
rxn10291_c: stearoyl-lipoteichoic acid synthesis (n=24), linked, unsubstituted | 24 CDPglycerol + Diglucosyl-1,2 distearoylglycerol => 24 CMP + 24 H+ + Stearoyllipoteichoic acid (n=24), linked, unsubstituted | cytosol | 2.7.8.12 | - | -
rxn10318_c: stearoyl-lipoteichoic acid synthesis (n=24), unlinked, D-alanine substituted | 24 ATP + 24 D-Alanine + Stearoyllipoteichoic acid (n=24), linked, unsubstituted => 24 PPi + 24 AMP + 48 H+ + Stearoyllipoteichoic acid (n=24), linked, D-alanine substituted | cytosol | - | 272563_._8_._peg_._2983 | -
rxn10300_c: stearoyl-lipoteichoic acid synthesis (n=24), linked, glucose substituted | 24 UDP-glucose + Stearoyllipoteichoic acid (n=24), linked, unsubstituted => 24 UDP + Stearoyllipoteichoic acid (n=24), linked, glucose substituted | cytosol | 2.4.1.52 | - | -
rxn10309_c: stearoyl-lipoteichoic acid synthesis (n=24), linked, N-acetylglucosamine substituted | 24 UDP-N-acetylglucosamine + Stearoyllipoteichoic acid (n=24), linked, unsubstituted => 24 UDP + Stearoyllipoteichoic acid (n=24), linked, N-acetyl-D-glucosamine | cytosol | 2.7.8.- | - | -
rxn00546_c: D-Mannitol-1-phosphate:NAD+ 5-oxidoreductase | NAD + D-mannitol-1-phosphate <=> NADH + H+ + D-fructose-6-phosphate | cytosol | 1.1.1.17 | 272563_._8_._peg_._2448 or 272563_._8_._peg_._2448 | -
rxn04043_c: ADP:D-fructose-6-phosphate 1-phosphotransferase | ADP + D-fructose-6-phosphate <=> AMP + 2 H+ + D-fructose-1,6-bisphosphate | cytosol | 2.7.1.146 | 272563_._8_._peg_._320 | -
rxn00547_c: ATP:D-fructose 6-phosphotransferase | ATP + D-Fructose <=> ADP + H+ + D-fructose-6-phosphate | cytosol | 2.7.1.1, 2.7.1.4 | 272563_._8_._peg_._1895 | -
rxn00559_c: D-mannose-6-phosphate aldose-ketose-isomerase | D-mannose-6-phosphate <=> D-fructose-6-phosphate | cytosol | 5.3.1.8 | 272563_._8_._peg_._2613 | -
rxn00558_c: D-glucose-6-phosphate aldose-ketose-isomerase | D-glucose-6-phosphate <=> D-fructose-6-phosphate | cytosol | 5.3.1.9 | 272563_._8_._peg_._3438 | -
rxn00550_c: beta-D-fructose-2,6-bisphosphate 2-phosphohydrolase | H2O + D-Fructose 2,6-bisphosphate <=> Phosphate + 2 H+ + D-fructose-6-phosphate | cytosol | 3.1.3.46 | 272563_._8_._peg_._2660 | -
rxn05429_c: 12-methyl-tridecanoyl-ACP:malonyl-[acyl-carrier-protein] C-acyltransferase (decarboxylating) | Malonyl-acyl-carrierprotein- + 12-methyl-tridecanoyl-ACP => CO2 + ACP + 14-methyl-3-oxo-pentadecanoyl-ACP | cytosol | 2.3.1.0 | 272563_._8_._peg_._1238 and 272563_._8_._peg_._1243 | -
rxn06752_c: rxn06752 | H2O + GM2 <=> Neu5Ac + GA2 | cytosol | 3.2.1.18 | 272563_._8_._peg_._409 or 272563_._8_._peg_._856 | -
rxn06394_c: rxn06394 | Neu5Ac + LacCer <=> H2O + GM3 | cytosol | 3.2.1.18 | 272563_._8_._peg_._409 or 272563_._8_._peg_._856 | -
rxn03467_c: rxn03467 | H2O + GT1b <=> Neu5Ac + GD1b | cytosol | 3.2.1.18 | 272563_._8_._peg_._409 or 272563_._8_._peg_._856 | -
rxn06760_c: rxn06760 | Neu5Ac + GM1 <=> H2O + GD1a | cytosol | 3.2.1.18 | 272563_._8_._peg_._409 or 272563_._8_._peg_._856 | -
rxn03185_c: rxn03185 | CMP-N-acetylneuraminate + GD1a <=> CMP + H+ + GT1b | cytosol | 2.4.99.8 | 272563_._8_._peg_._1264 | -
rxn06759_c: rxn06759 | CMP-N-acetylneuraminate + GM1 <=> CMP + H+ + GD1b | cytosol | 2.4.99.8 | 272563_._8_._peg_._1264 | -
rxn10258_c: isohexadecanoyl-Diacylglycerol kinase | ATP + 1,2-Diisohexadecanoyl-sn-glycerol <=> ADP + 1,2-diisohexadecanoyl-sn-glycerol 3-phosphate | cytosol | 2.7.1.107 | 272563_._8_._peg_._2559 | -
rxn10225_c: isohexadecanoyl-phosphatidate cytidylyltransferase | CTP + 1,2-diisohexadecanoyl-sn-glycerol 3-phosphate <=> PPi + H+ + CDP-1,2-diisohexadecanoylglycerol | cytosol | 2.7.7.41 | 272563_._8_._peg_._2247 | -
rxn08847_c: Lysophospholipase L2 (2-acylglycerophosphoglycerol, n-C14:1) | H2O + 2-Acyl-sn-glycero-3-phosphoglycerol tetradec-7-enoyl => H+ + Glycerophosphoglycerol + tetradecenoate | cytosol | 3.1.1.5 | (272563_._8_._peg_._1647 or 272563_._8_._peg_._618) or 272563_._8_._peg_._1645 | -
rxn10316_c: palmitoyl-lipoteichoic acid synthesis (n=24), unlinked, D-alanine substituted | 24 ATP + 24 D-Alanine + Palmitoyllipoteichoic acid (n=24), linked, unsubstituted => 24 PPi + 24 AMP + 48 H+ + Palmitoyllipoteichoic acid (n=24), linked, D-alanine substituted | cytosol | - | 272563_._8_._peg_._2983 | -
rxn10324_c: isohexadecanoyl-lipoteichoic acid synthesis (n=24), unlinked, D-alanine substituted | 24 ATP + 24 D-Alanine + Isohexadecanoyllipoteichoic acid (n=24), linked, unsubstituted => 24 PPi + 24 AMP + 48 H+ + Isohexadecanoyllipoteichoic acid (n=24), linked, D-alanine substituted | cytosol | - | 272563_._8_._peg_._2983 | -
rxn02131_c: Sepiapterin aminohydrolase | H2O + H+ + Sepiapterin <=> NH3 + Xanthopterin-B2 | cytosol | 3.5.4.24 | 272563_._8_._peg_._2830 | -
rxn02737_c: UDPglucosamine 4-epimerase | UDP-glucosamine <=> UDP-galactosamine | cytosol | 5.1.3.16 | 272563_._8_._peg_._2839 | -
rxn08025_c: Arbutin 6-phosphate glucohydrolase | H2O + Arbutin-6P <=> D-glucose-6-phosphate + Quinol | cytosol | 3.2.1.86 | 272563_._8_._peg_._3011 or 272563_._8_._peg_._3223 or 272563_._8_._peg_._3239 or 272563_._8_._peg_._3240 or 272563_._8_._peg_._3259 or 272563_._8_._peg_._3269 or 272563_._8_._peg_._3275 or 272563_._8_._peg_._3281 or 272563_._8_._peg_._409 or 272563_._8_._peg_._856 | -
rxn10283_c: isoheptadecanoyl-UDP-glucosyltransferase (monoglucosyl) | UDP-glucose + 1,2-Diisoheptadecanoyl-sn-glycerol <=> UDP + Monoglucosyl-1,2 diisoheptadecanoylglycerol | cytosol | - | 272563_._8_._peg_._2852 | -
rxn10274_c: isoheptadecanoyl-UDP-glucosyltransferase (diglucosyl) | UDP-glucose + Monoglucosyl-1,2 diisoheptadecanoylglycerol <=> UDP + Diglucosyl-1,2 diisoheptadecanoylglycerol | cytosol | - | 272563_._8_._peg_._2852 | -
rxn10292_c: isoheptadecanoyl-lipoteichoic acid synthesis (n=24), linked, unsubstituted | 24 CDPglycerol + Diglucosyl-1,2 diisoheptadecanoylglycerol => 24 CMP + 24 H+ + Isoheptadecanoyllipoteichoic acid (n=24), linked, unsubstituted | cytosol | 2.7.8.12 | - | -
rxn10319_c: isoheptadecanoyl-lipoteichoic acid synthesis (n=24), unlinked, D-alanine substituted | 24 ATP + 24 D-Alanine + Isoheptadecanoyllipoteichoic acid (n=24), linked, unsubstituted => 24 PPi + 24 AMP + 48 H+ + Isoheptadecanoyllipoteichoic acid (n=24), linked, D-alanine substituted | cytosol | - | 272563_._8_._peg_._2983 | -
rxn10310_c: isoheptadecanoyl-lipoteichoic acid synthesis (n=24), linked, N-acetylglucosamine substituted | 24 UDP-N-acetylglucosamine + Isoheptadecanoyllipoteichoic acid (n=24), linked, unsubstituted => 24 UDP + Isoheptadecanoyllipoteichoic acid (n=24), linked, N-acetyl-D-glucosamine | cytosol | 2.7.8.- | - | -
rxn10301_c: isoheptadecanoyl-lipoteichoic acid synthesis (n=24), linked, glucose substituted | 24 UDP-glucose + Isoheptadecanoyllipoteichoic acid (n=24), linked, unsubstituted => 24 UDP + Isoheptadecanoyllipoteichoic acid (n=24), linked, glucose substituted | cytosol | 2.4.1.52 | - | -
rxn09992_c: 6-phospho-beta-glucosidase | H2O + Salicin-6P => D-glucose-6-phosphate + Saligenin | cytosol | - | 272563_._8_._peg_._3011 or 272563_._8_._peg_._3223 or 272563_._8_._peg_._3239 or 272563_._8_._peg_._3240 or 272563_._8_._peg_._3259 or 272563_._8_._peg_._3269 or 272563_._8_._peg_._3275 or 272563_._8_._peg_._3281 or 272563_._8_._peg_._409 or 272563_._8_._peg_._856 | -
rxn09996_c: teichuronic acid (n=45), unlinked, GalNAc-GlcA repeated | 45 UDPglucuronate + 45 UDP-N-acetyl-D-galactosamine <=> 45 UDP + 45 UMP + teichuronic acid (GlcA + GalNac, 45 repeating unit) | cytosol | - | 272563_._8_._peg_._2899 or 272563_._8_._peg_._2901 | -
rxn01754_c: ATP:erythritol 4-phosphotransferase | ATP + Phycite <=> ADP + D-Erythritol 4-phosphate | cytosol | 2.7.1.27 | 272563_._8_._peg_._1453 or 272563_._8_._peg_._778 | -
rxn05460_c: 3-Oxooctodecanoyl-ACP:malonyl-[acyl-carrier-protein] C-acyltransferase (decarboxylating) | hexadecanoyl-acp + Malonyl-acyl-carrierprotein- => CO2 + ACP + 3-Oxooctodecanoyl-ACP | cytosol | 2.3.1.0 | 272563_._8_._peg_._1238 and 272563_._8_._peg_._1243 | -
rxn04132_c: rxn04132 | H2O + 5-Hydroxyisourate => CO2 + H+ + (R)-Allantoin | cytosol | - | - | -
rxn02576_c: ATP:viomycin O-phosphotransferase | ATP + Viomycin <=> ADP + H+ + O-Phosphoviomycin | cytosol | 2.7.1.103 | 272563_._8_._peg_._2559 | -
rxn10257_c: anteisopentadecanoyl-Diacylglycerol kinase | ATP + 1,2-Dianteisopentadecanoyl-sn-glycerol <=> ADP + 1,2-dianteisopentadecanoyl-sn-glycerol 3-phosphate | cytosol | 2.7.1.107 | 272563_._8_._peg_._2559 | -
rxn10224_c: anteisopentadecanoyl-phosphatidate cytidylyltransferase | CTP + 1,2-dianteisopentadecanoyl-sn-glycerol 3-phosphate <=> PPi + H+ + CDP-1,2-dianteisopentadecanoylglycerol | cytosol | 2.7.7.41 | 272563_._8_._peg_._2247 | -
rxn10323_c: anteisopentadecanoyl-lipoteichoic acid synthesis (n=24), unlinked, D-alanine substituted | 24 ATP + 24 D-Alanine + Anteisopentadecanoyllipoteichoic acid (n=24), linked, unsubstituted => 24 PPi + 24 AMP + 47 H+ + Anteisopentadecanoyllipoteichoic acid (n=24), linked, D-alanine substituted | cytosol | - | 272563_._8_._peg_._2983 | -
rxn03378_c: Se-Adenosylselenohomocysteine hydrolase | H2O + Se-Adenosylselenohomocysteine <=> Adenosine + Selenohomocysteine | cytosol | 3.3.1.1 | 272563_._8_._peg_._1498 or 272563_._8_._peg_._3805 | -
rxn08840_c: Lysophospholipase L2 (2-acylglycerophosphoethanolamine, n-C14:1) | H2O + 2-Acyl-sn-glycero-3-phosphoethanolamine tetradec-7-enoyl => H+ + Glycerophosphoethanolamine + tetradecenoate | cytosol | 3.1.1.5 | (272563_._8_._peg_._1647 or 272563_._8_._peg_._618) or 272563_._8_._peg_._1645 | -
rxn04032_c: cyclic-imide amidohydrolase (decyclicizing) | H2O + Maleimide <=> H+ + Maleamate | cytosol | 3.5.2.16 | 272563_._8_._peg_._2190 or 272563_._8_._peg_._3329 | -
rxn06197_c: ATP:protein-L-histidine N(pi)-phosphotransferase | ATP + Protein histidine <=> ADP + H+ + Protein N-pros-phosphohistidine | cytosol | 2.7.13.1 | 272563_._8_._peg_._1233 | -
rxn05247_c: FACOAL140(ISO) | ATP + CoA + fa1 => PPi + AMP + fa1coa | cytosol | 6.2.1.3 | 272563_._8_._peg_._3114 | -
rxn06750_c: rxn06750 | CMP-N-acetylneuraminate + GM2 <=> CMP + H+ + GD2 | cytosol | 2.4.99.8 | 272563_._8_._peg_._1264 | -
rxn09978_c: beta-glucosidase (methyl-alpha-D-glucoside) | H2O + alpha-Methyl-D-glucoside <=> D-Glucose + Methanol | cytosol | 3.2.1.21 | 272563_._8_._peg_._409 or 272563_._8_._peg_._856 | -
rxn00223_c: D-glucose aldose-ketose-isomerase | D-Glucose <=> D-Fructose | cytosol | 5.3.1.5 | 272563_._8_._peg_._3208 or 272563_._8_._peg_._3438 | -
rxn09979_c: beta-glucosidase | H2O + beta-Methylglucoside <=> D-Glucose + Methanol | cytosol | 3.2.1.21 | 272563_._8_._peg_._409 or 272563_._8_._peg_._856 | -
rxn08655_c: Glycolate oxidase | Glycolate + Ubiquinone-8 <=> Glyoxalate + Ubiquinol-8 | cytosol | - | 272563_._8_._peg_._1231 | -
rxn05734_c: aldehyde dehydrogenase (glyoxylate, NAD) | H2O + NAD + Glyoxalate <=> NADH + 2 H+ + Oxalate | cytosol | - | 272563_._8_._peg_._2321 | -
rxn03892_c: PPTT | Isopentenyldiphosphate + pendp => PPi + H+ + all-trans-Hexaprenyl diphosphate | cytosol | 2.5.1.-, 2.5.1.33 | 272563_._8_._peg_._3425 | -
rxn03891_c: trans-hexaprenyltranstransferase | Isopentenyldiphosphate + all-trans-Hexaprenyl diphosphate => PPi + H+ + all-trans-Heptaprenyl diphosphate | cytosol | 2.5.1.-, 2.5.1.30 | 272563_._8_._peg_._3425 | -
rxn12008_c: rxn12008 | Isopentenyldiphosphate + all-trans-Heptaprenyl diphosphate => PPi + H+ + Farnesylfarnesylgeraniol | cytosol | 2.5.1.- | - | -
rxn06870_c: [Protein]-L-serine epimerase | Protein serine <=> [Protein]-D-serine | cytosol | 5.1.1.16 | 272563_._8_._peg_._3732 | -
rxn05252_c: FACOAL170(ISO) | ATP + CoA + fa11 => PPi + AMP + fa11coa | cytosol | 6.2.1.3 | 272563_._8_._peg_._3114 | -
rxn02362_c: cyclic 2,3-diphosphoglycerate synthase | ATP + DPG <=> ADP + Phosphate + H+ + cDPG | cytosol | 4.6.1.- | 272563_._8_._peg_._57 | -
rxn06728_c: CMP-N-acetylneuraminate:alpha-N-acetylneuraminyl-2,3-beta-D-galactoside alpha-2,8-N-acetylneuraminyltransferase | CMP-N-acetylneuraminate + alpha-N-Acetylneuraminyl-2,3-beta-D-galactosyl-R <=> CMP + H+ + alpha-N-Acetylneuraminyl-2,8-alpha-N-acetylneuraminyl-2,3-beta-D- galactosyl-R | cytosol | 2.4.99.8 | 272563_._8_._peg_._1264 | -
rxn08808_c: Lysophospholipase L1 (2-acylglycerophosphoethanolamine, n-C18:0) (periplasm) | H2O + H+ + L-2-Lysophosphatidylethanolamine => Glycerophosphoethanolamine + ocdca | cytosol | 3.1.1.5 | (272563_._8_._peg_._1647 or 272563_._8_._peg_._618) or 272563_._8_._peg_._1645 | -
rxn10288_c: isohexadecanoyl-UDP-glucosyltransferase (monoglucosyl) | UDP-glucose + 1,2-Diisohexadecanoyl-sn-glycerol <=> UDP + Monoglucosyl-1,2 diisohexadecanoylglycerol | cytosol | - | 272563_._8_._peg_._2852 | -
rxn10279_c: isohexadecanoyl-UDP-glucosyltransferase (diglucosyl) | UDP-glucose + Monoglucosyl-1,2 diisohexadecanoylglycerol <=> UDP + Diglucosyl-1,2 diisohexadecanoylglycerol | cytosol | - | 272563_._8_._peg_._2852 | -
rxn03002_c: S-Methyl-3-phospho-1-thio-D-glycerate phosphohydrolase | H2O + S-Methyl-3-phospho-1-thio-D-glycerate <=> Phosphate + H+ + S-Methyl-1-thio-D-glycerate | cytosol | 3.1.3.14 | 272563_._8_._peg_._3777 | -
rxn10280_c: palmitoyl-UDP-glucosyltransferase (monoglucosyl) | UDP-glucose + 1,2-Diacyl-sn-glycerol dihexadecanoyl <=> UDP + Monoglucosyl-1,2 dipalmitoylglycerol | cytosol | - | 272563_._8_._peg_._2852 | -
rxn10271_c: palmitoyl-UDP-glucosyltransferase (diglucosyl) | UDP-glucose + Monoglucosyl-1,2 dipalmitoylglycerol <=> UDP + Diglucosyl-1,2 dipalmitoylglycerol | cytosol | - | 272563_._8_._peg_._2852 | -
rxn02391_c: Lysolecithin 2,3-acylmutase | 3-Lysolecithin <=> 2-Lysolecithin | cytosol | 5.4.1.1 | 272563_._8_._peg_._135 | -
rxn05249_c: FACOAL150(ISO) | ATP + CoA + fa3 => PPi + AMP + fa3coa | cytosol | 6.2.1.3 | 272563_._8_._peg_._3114 | -
rxn01241_c: Dihydrolipoamide:NAD+ oxidoreductase | NAD + Dihydrolipoamide <=> NADH + H+ + Lipoamide | cytosol | 1.8.1.4 | 272563_._8_._peg_._760 or 272563_._8_._peg_._48 or 272563_._8_._peg_._3153 | -
rxn08819_c: Lysophospholipase L2 (2-acylglycerophosphotidate, n-C14:1) | H2O + 2-tetradec-7-enoyl-sn-glycerol 3-phosphate => 2 H+ + Glycerol-3-phosphate + tetradecenoate | cytosol | 3.1.1.5 | (272563_._8_._peg_._1647 or 272563_._8_._peg_._618) or 272563_._8_._peg_._1645 | -
rxn14300_c: acyl-CoA:pseudotropine O-acyltransferase | Pseudotropine + Acyl-CoA <=> CoA + H+ + O-Acylpseudotropine | cytosol | 2.3.1.186 | 272563_._8_._peg_._128 | -
rxn08294_c: diacylglycerol kinase (n-C12:0) | ATP + 1,2-Diacyl-sn-glycerol didodecanoyl <=> ADP + 1,2-didodecanoyl-sn-glycerol 3-phosphate | cytosol | 2.7.1.107 | 272563_._8_._peg_._2559 | -
rxn08306_c: CDP-diacylglycerol synthetase (n-C12:0) | CTP + 1,2-didodecanoyl-sn-glycerol 3-phosphate <=> PPi + H+ + CDP-1,2-didodecanoylglycerol | cytosol | 2.7.7.41 | 272563_._8_._peg_._2247 | -
rxn00608_c: 6-phospho-beta-D-glucosyl-(1->4)-D-glucose 6-phosphoglucohydrolase | H2O + cellobiose 6-phoshate => D-Glucose + D-glucose-6-phosphate | cytosol | 3.2.1.86 | (272563_._8_._peg_._3011 or 272563_._8_._peg_._3223 or 272563_._8_._peg_._3239 or 272563_._8_._peg_._3240 or 272563_._8_._peg_._3259 or 272563_._8_._peg_._3269 or 272563_._8_._peg_._3275 or 272563_._8_._peg_._3281 or 272563_._8_._peg_._409 or 272563_._8_._peg_._856) or (272563_._8_._peg_._3011 or 272563_._8_._peg_._3223 or 272563_._8_._peg_._3239 or 272563_._8_._peg_._3240 or 272563_._8_._peg_._3259 or 272563_._8_._peg_._3269 or 272563_._8_._peg_._3275 or 272563_._8_._peg_._3281 or 272563_._8_._peg_._409 or 272563_._8_._peg_._856) | -
rxn10052_c: adenylate kinase (Inorganic triphosphate) | AMP + Triphosphate <=> ADP + PPi | cytosol | - | 272563_._8_._peg_._105 | -
rxn04133_c: rxn04133 | H2O + 5-Hydroxyisourate => CO2 + H+ + Allantoin | cytosol | - | - | -
rxn10286_c: isopentadecanoyl-UDP-glucosyltransferase (monoglucosyl) | UDP-glucose + 1,2-Diisopentadecanoyl-sn-glycerol <=> UDP + Monoglucosyl-1,2 diisopentadecanoylglycerol | cytosol | - | 272563_._8_._peg_._2852 | -
rxn10277_c: isopentadecanoyl-UDP-glucosyltransferase (diglucosyl) | UDP-glucose + Monoglucosyl-1,2 diisopentadecanoylglycerol <=> UDP + Diglucosyl-1,2 diisopentadecanoylglycerol | cytosol | - | 272563_._8_._peg_._2852 | -
rxn05421_c: 8-methyl-nonanoyl-ACP:malonyl-[acyl-carrier-protein] C-acyltransferase (decarboxylating) | Malonyl-acyl-carrierprotein- + 8-methyl-nonanoyl-ACP => CO2 + ACP + 10-methyl-3-oxo-undecanoyl-ACP | cytosol | 2.3.1.0 | 272563_._8_._peg_._1238 and 272563_._8_._peg_._1243 | -
rxn10281_c: myristoyl-UDP-glucosyltransferase (monoglucosyl) | UDP-glucose + 1,2-Diacyl-sn-glycerol ditetradecanoyl <=> UDP + Monoglucosyl-1,2 dimyristoylglycerol | cytosol | - | 272563_._8_._peg_._2852 | -
rxn10272_c: myristoyl-UDP-glucosyltransferase (diglucosyl) | UDP-glucose + Monoglucosyl-1,2 dimyristoylglycerol <=> UDP + Diglucosyl-1,2 dimyristoylglycerol | cytosol | - | 272563_._8_._peg_._2852 | -
rxn09296_c: hydrogen peroxide reductase (thioredoxin) | H2O2 + trdrd => 2 H2O + trdox | cytosol | 1.11.1.- | Thioredoxin or Thioredoxin or Thioredoxin | -
rxn00950_c: Cystathionine L-homocysteine-lyase (deaminating) | H2O + Cystathionine => NH3 + Pyruvate + Homocysteine | cytosol | 4.4.1.8 | 272563_._8_._peg_._2821 or 272563_._8_._peg_._2860 | -
rxn10255_c: isotetradecanoyl-Diacylglycerol kinase | ATP + 1,2-Diisotetradecanoyl-sn-glycerol <=> ADP + 1,2-diisotetradecanoyl-sn-glycerol 3-phosphate | cytosol | 2.7.1.107 | 272563_._8_._peg_._2559 | -
rxn10222_c: isotetradecanoyl-phosphatidate cytidylyltransferase | CTP + 1,2-diisotetradecanoyl-sn-glycerol 3-phosphate <=> PPi + H+ + CDP-1,2-diisotetradecanoylglycerol | cytosol | 2.7.7.41 | 272563_._8_._peg_._2247 | -
rxn06517_c: S-Alkyl-L-cysteine S-oxide alkyl-sulfenate-lyase | S-Alkyl-L-cysteine S-oxide <=> Dehydroalanine + Alkyl sulfenate | cytosol | 4.4.1.4 | 272563_._8_._peg_._2821 or 272563_._8_._peg_._2860 | -
rxn08657_c: Glycolate oxidase | Glycolate + 2-Demethylmenaquinone 8 => Glyoxalate + 2-Demethylmenaquinol 8 | cytosol | - | 272563_._8_._peg_._1231 | -
rxn08295_c: diacylglycerol kinase (n-C14:0) | ATP + 1,2-Diacyl-sn-glycerol ditetradecanoyl <=> ADP + 1,2-ditetradecanoyl-sn-glycerol 3-phosphate | cytosol | 2.7.1.107 | 272563_._8_._peg_._2559 | -
rxn08307_c: CDP-diacylglycerol synthetase (n-C14:0) | CTP + 1,2-ditetradecanoyl-sn-glycerol 3-phosphate <=> PPi + H+ + CDP-1,2-ditetradecanoylglycerol | cytosol | 2.7.7.41 | 272563_._8_._peg_._2247 | -
rxn00905_c: 2-dehydropantoate formaldehyde-lyase (3-methyl-2-oxobutanoate-forming) | 2-Dehydropantoate <=> Formaldehyde + 3-Methyl-2-oxobutanoate | cytosol | 2.1.2.11, 4.1.2.12 | 272563_._8_._peg_._241 or 272563_._8_._peg_._879 | -
rxn03618_c: formaldehyde:NAD+ oxidoreductase (mycothiol-formylating) | NAD + Formaldehyde + Mycothiol <=> NADH + H+ + S-Formylmycothiol | cytosol | 1.2.1.-, 1.2.1.66 | 272563_._8_._peg_._3377 | -
rxn05425_c: 10-methyl-undecanoyl-ACP:malonyl-[acyl-carrier-protein] C-acyltransferase (decarboxylating) | Malonyl-acyl-carrierprotein- + 10-methyl-undecanoyl-ACP => CO2 + ACP + 12-methyl-3-oxo-tridecanoyl-ACP | cytosol | 2.3.1.0 | 272563_._8_._peg_._1238 and 272563_._8_._peg_._1243 | -
rxn08298_c: diacylglycerol kinase (n-C16:1) | ATP + 1,2-Diacyl-sn-glycerol dihexadec-9-enoyl <=> ADP + 1,2-dihexadec-9-enoyl-sn-glycerol 3-phosphate | cytosol | 2.7.1.107 | 272563_._8_._peg_._2559 | -
rxn08310_c: CDP-diacylglycerol synthetase (n-C16:1) | CTP + 1,2-dihexadec-9-enoyl-sn-glycerol 3-phosphate <=> PPi + H+ + CDP-1,2-dihexadec-9-enoylglycerol | cytosol | 2.7.7.41 | 272563_._8_._peg_._2247 | -
rxn11584_c: rxn11584 | H2O + Aryl dialkyl phosphate <=> H+ + Phenol + Dialkyl phosphate | cytosol | 3.1.8.1 | 272563_._8_._peg_._2977 | -
rxn12224_c: 2-octaprenyl-6-methoxyphenol hydroxylase | O2 + 2-Octaprenyl-6-methoxyphenol => H2O + 2-Octaprenyl-6-methoxy-1,4-benzoquinone | cytosol | - | - | -
rxn00137_c: Adenosine 3',5'-bisphosphate 3'-phosphohydrolase | H2O + Adenosine 3-5-bisphosphate => Phosphate + AMP | cytosol | 3.1.3.7 | - | -
rxn10192_c: CDP-glycerol:poly(glycerophosphate) glycerophosphotransferase | 45 CDPglycerol + N-Acetyl-beta-D-mannosaminyl-1,4-N-acetyl-D- glucosaminyldiphosphoundecaprenol => 45 CMP + 45 H+ + Prenol-45n teichoic acid | cytosol | 2.7.8.12 | - | -
rxn10191_c: D-alanine-poly(phosphoribitol) ligase | 45 ATP + 45 D-Alanine + Prenol-45n teichoic acid => 45 PPi + 45 AMP + 90 H+ + Prenol-45n teichoic acid-alanine substituted | cytosol | 6.1.1.13 | 272563_._8_._peg_._2980 and 272563_._8_._peg_._2981 and 272563_._8_._peg_._2983 | -
rxn10193_c: Poly(glycerol-phosphate) alpha-glucosyltransferase | 45 UDP-glucose + Prenol-45n teichoic acid => 45 UDP + Prenol-45n teichoic acid-glucose substituted | cytosol | 2.4.1.52 | - | -
rxn12225_c: 2-octaprenylphenol hydroxylase | O2 + 2 2-Octaprenylphenol => 2 2-Octaprenyl-6-hydroxyphenol | cytosol | - | - | -
rxn10197_c: TECA4S | H2O + 30 UDP-glucose + 30 UDP-N-acetyl-D-galactosamine => 30 UDP + 30 H+ + 30 UMP + tcam | cytosol | - | - | -
rxn08180_c: Biotin synthase | S-Adenosyl-L-methionine + S + Dethiobiotin => L-Methionine + H+ + BIOT + 5'-Deoxyadenosine | cytosol | 2.8.1.6 | 272563_._8_._peg_._318 | -
rxn06672_c: biotin-carboxyl-carrier-protein:carbon-dioxide ligase (ADP-forming) | ATP + H2CO3 + Holo-[carboxylase] <=> ADP + Phosphate + H+ + Carboxybiotin-carboxyl-carrier protein | cytosol | 6.3.4.14 | 272563_._8_._peg_._2034 and 272563_._8_._peg_._2035 and 272563_._8_._peg_._3728 | -
rxn06673_c: Acetyl-CoA:carbon-dioxide ligase (ADP-forming) | Acetyl-CoA + Carboxybiotin-carboxyl-carrier protein => Malonyl-CoA + Holo-[carboxylase] | cytosol | 6.4.1.2 | 272563_._8_._peg_._2032 and 272563_._8_._peg_._2033 | -
rxn08971_c: NADH dehydrogenase (menaquinone-8 & 0 protons) | NADH + H+ + Menaquinone 8 => NAD + Menaquinol 8 | cytosol | 1.6.5.3 | 272563_._8_._peg_._1886 or 272563_._8_._peg_._2663 | -
rxn08615_c: glycogen synthase (ADPGlc) | ADPglucose + glycogen(n-1) <=> ADP + Glycogen | cytosol | 2.4.1.21 | 272563_._8_._peg_._923 | -
rxn05740_c: 1,4-alpha-glucan-branching enzyme | Phosphate + Glycogen <=> Glucose-1-phosphate + glycogen(n-1) | cytosol | - | 272563_._8_._peg_._924 | -
rxn08793_c: L-Lactate dehydrogenase (menaquinone) | L-Lactate + Menaquinone 8 => Pyruvate + Menaquinol 8 | cytosol | 1.1.2.3 | 272563_._8_._peg_._2278 | -
rxn08656_c: Glycolate oxidase | Glycolate + Menaquinone 8 => Glyoxalate + Menaquinol 8 | cytosol | - | 272563_._8_._peg_._1231 | -
rxn05267_c: 1,4-dihydroxy-2-naphthoate octaprenyltransferase | NADH + CO2 + PPi + H+ + 2dmmq7 => NAD + 1-4-Dihydroxy-2-naphthoate + all-trans-Heptaprenyl diphosphate | cytosol | - | - | -
rxn10094_c: S-adenosylmethione:2-demethylmenaquinone methyltransferase | S-Adenosyl-L-methionine + 2-Demethylmenaquinone 8 => S-Adenosyl-homocysteine + H+ + Menaquinone 8 | cytosol | - | - | -
rxn13661_c: S-adenosylmethione:2-demthylmenaquinone methyltransferase (menaquinone 7) | S-Adenosyl-homocysteine + H+ + Menaquinone 7 => S-Adenosyl-L-methionine + 2dmmq7 | cytosol | - | - | -